One subsystem of GCA_014931415.1 (dienerlab/2026_strain_course), a genome-scale metabolic model of an organism or community that the file does not name: 89 reactions and 14 genes.

1. L-Leucine:2-oxoglutarate aminotransferase, EC 2.6.1.42
   2-Oxoglutarate + L-Leucine ⇌ L-Glutamate + 4MOP  (cytosol)
   Genes: CP063121_1_1426 or CP063121_1_1680
   KEGG R01090; MetaNetX MNXR96229

2. L-Valine:2-oxoglutarate aminotransferase, EC 2.6.1.42
   2-Oxoglutarate + L-Valine ⇌ L-Glutamate + 3-Methyl-2-oxobutanoate  (cytosol)
   Genes: CP063121_1_1426 or CP063121_1_1680
   KEGG R01214; MetaNetX MNXR96230

3. L-Isoleucine:2-oxoglutarate aminotransferase, EC 2.6.1.42
   2-Oxoglutarate + L-Isoleucine ⇌ L-Glutamate + 3MOP  (cytosol)
   Genes: CP063121_1_1426 or CP063121_1_1680
   KEGG R02199; MetaNetX MNXR96228

4. (S)-3-methyl-2-oxopentanoate:NAD+ 2-oxidoreductase (CoA-methylbutanoylating), EC 1.2.1.25
   NAD + CoA + 3MOP → CO2 + NADH + 2-Methylbutyryl-CoA  (cytosol)
   Genes: CP063121_1_1546
   MetaNetX MNXR102174

5. 3-methyl-2-oxobutanoate:NAD+ oxidoreductase (CoA-mehtylpropanoylating), EC 1.2.1.25
   NAD + CoA + 3-Methyl-2-oxobutanoate → CO2 + NADH + Isobutyryl-CoA  (cytosol)
   Genes: CP063121_1_1546
   KEGG R01210; MetaNetX MNXR102173

6. 4-methyl-2-oxopentanoate:NAD+ oxidoreductase (CoA-mehtylpropanoylating), EC 1.2.1.25
   NAD + CoA + 4MOP → CO2 + NADH + Isovaleryl-CoA  (cytosol)
   Genes: CP063121_1_1546
   KEGG R01651; MetaNetX MNXR102172

7. Dodecanoyl-[acyl-carrier protein]:malonyl-CoA C-acyltransferase(decarboxylating, oxoacyl- and enoyl-reducing), EC 2.3.1.85, 2.3.1.86
   H+ + NADH + (2E)-Dodecenoyl-[acp] → NAD + Dodecanoyl-ACP  (cytosol)
   Genes: CP063121_1_1369 or CP063121_1_1693 or CP063121_1_1817
   KEGG R04724; MetaNetX MNXR109080

8. dodecanoyl-[acyl-carrier-protein]:malonyl-[acyl-carrier-protein] C-acyltransferase (decarboxylating), EC 2.3.1.85, 2.3.1.86
   H+ + Dodecanoyl-ACP + Malonyl-acyl-carrierprotein- → CO2 + 3-oxotetradecanoyl-acp + ACP  (cytosol)
   Genes: CP063121_1_1369 or CP063121_1_1614 or CP063121_1_1817 or CP063121_1_208 or CP063121_1_213
   KEGG R04726; MetaNetX MNXR109082

9. (3R)-3-Hydroxytetradecanoyl-[acyl-carrier-protein]:NADP+ oxidoreductase, EC 2.3.1.85, 2.3.1.86
   NADP + HMA ⇌ H+ + NADPH + 3-oxotetradecanoyl-acp  (cytosol)
   Genes: CP063121_1_1369 or CP063121_1_1817 or CP063121_1_207 or CP063121_1_211
   KEGG R04566; MetaNetX MNXR94944

10. Dodecanoyl-[acyl-carrier-protein] hydrolase, EC 3.1.2.21
   H2O + Dodecanoyl-ACP → H+ + ACP + ddca  (cytosol)
   Genes: CP063121_1_927
   KEGG R04014; MetaNetX MNXR108591

11. (3R)-3-Hydroxybutanoyl-[acyl-carrier-protein] hydro-lyase, EC 4.2.1.59
   (R)-3-Hydroxybutanoyl-[acyl-carrier protein] → H2O + But-2-enoyl-[acyl-carrier protein]  (cytosol)
   Genes: CP063121_1_1469 or CP063121_1_909
   KEGG R04428; MetaNetX MNXR94886

12. Butyryl-[acyl-carrier protein]:malonyl-CoA C-acyltransferase(decarboxylating, oxoacyl- and enoyl-reducing), EC 2.3.1.85, 2.3.1.86
   H+ + NADH + But-2-enoyl-[acyl-carrier protein] → NAD + Butyryl-ACP  (cytosol)
   Genes: CP063121_1_1369 or CP063121_1_1693 or CP063121_1_1817
   KEGG R04429; MetaNetX MNXR108883

13. butyryl-[acyl-carrier protein]:malonyl-[acyl-carrier-protein] C-acyltransferase (decarboxylating), EC 2.3.1.85, 2.3.1.86
   H+ + Butyryl-ACP + Malonyl-acyl-carrierprotein- → CO2 + 3-Oxohexanoyl-[acp] + ACP  (cytosol)
   Genes: CP063121_1_1369 or CP063121_1_1614 or CP063121_1_1817 or CP063121_1_208 or CP063121_1_213
   KEGG R04952; MetaNetX MNXR109245

14. (3R)-3-Hydroxyhexanoyl-[acyl-carrier-protein]:NADP+ oxidoreductase, EC 2.3.1.85, 2.3.1.86
   NADP + D-3-Hydroxyhexanoyl-[acp] ⇌ H+ + NADPH + 3-Oxohexanoyl-[acp]  (cytosol)
   Genes: CP063121_1_1369 or CP063121_1_1817 or CP063121_1_207 or CP063121_1_211
   KEGG R04953; MetaNetX MNXR94952

15. Butyryl-[acyl-carrier protein]:malonyl-CoA C-acyltransferase(decarboxylating, oxoacyl- and enoyl-reducing and thioester-hydrolysing), EC 1.3.1.10, 1.3.1.104, 1.3.1.39
   H+ + NADPH + But-2-enoyl-[acyl-carrier protein] → NADP + Butyryl-ACP  (cytosol)
   Genes: CP063121_1_1693
   KEGG R04430; MetaNetX MNXR108884

16. 3-hydroxyacyl-[acyl-carrier-protein] dehydratase (n-C4:0), EC 4.2.1.59
   (R)-3-Hydroxyacyl-[acyl-carrier protein] ⇌ H2O + But-2-enoyl-[acyl-carrier protein]  (cytosol)
   Genes: CP063121_1_1469 or CP063121_1_909

17. (3R)-3-Hydroxybutanoyl-[acyl-carrier-protein] hydro-lyase, EC 2.3.1.85, 2.3.1.86
   D-3-Hydroxyhexanoyl-[acp] ⇌ H2O + (2E)-Hexenoyl-[acp]  (cytosol)
   Genes: CP063121_1_1369 or CP063121_1_1469 or CP063121_1_1817 or CP063121_1_909
   KEGG R04954; MetaNetX MNXR94887

18. Hexanoyl-[acyl-carrier protein]:malonyl-CoA C-acyltransferase(decarboxylating, oxoacyl- and enoyl-reducing), EC 2.3.1.85, 2.3.1.86
   H+ + NADH + (2E)-Hexenoyl-[acp] → NAD + Hexanoyl-ACP  (cytosol)
   Genes: CP063121_1_1369 or CP063121_1_1693 or CP063121_1_1817
   KEGG R04955; MetaNetX MNXR109246

19. hexanoyl-[acyl-carrier protein]:malonyl-[acyl-carrier-protein] C-acyltransferase (decarboxylating), EC 2.3.1.85, 2.3.1.86
   H+ + Hexanoyl-ACP + Malonyl-acyl-carrierprotein- → CO2 + 3-oxooctanoyl-acp + ACP  (cytosol)
   Genes: CP063121_1_1369 or CP063121_1_1614 or CP063121_1_1817 or CP063121_1_208 or CP063121_1_213
   KEGG R04957; MetaNetX MNXR109248

20. (3R)-3-Hydroxyoctanoyl-[acyl-carrier-protein]:NADP+ oxidoreductase, EC 2.3.1.85, 2.3.1.86
   NADP + (R)-3-Hydroxyoctanoyl-[acyl-carrier protein] ⇌ H+ + NADPH + 3-oxooctanoyl-acp  (cytosol)
   Genes: CP063121_1_1369 or CP063121_1_1817 or CP063121_1_207 or CP063121_1_211
   KEGG R04536; MetaNetX MNXR94953

21. Hexanoyl-[acyl-carrier protein]:oxoacyl- and enoyl-reducing and thioester-hydrolysing), EC 2.3.1.85, 2.3.1.86
   H+ + NADPH + (2E)-Hexenoyl-[acp] → NADP + Hexanoyl-ACP  (cytosol)
   Genes: CP063121_1_1369 or CP063121_1_1693 or CP063121_1_1817
   KEGG R04956; MetaNetX MNXR109247

22. (3R)-3-Hydroxypalmitoyl-[acyl-carrier-protein] hydro-lyase, EC 2.3.1.85, 2.3.1.86
   R-3-hydroxypalmitoyl-acyl-carrierprotein- ⇌ H2O + (2E)-Hexadecenoyl-[acp]  (cytosol)
   Genes: CP063121_1_1369 or CP063121_1_1469 or CP063121_1_1817 or CP063121_1_909
   KEGG R04544; MetaNetX MNXR94881

23. Hexadecanoyl-[acyl-carrier protein]:malonyl-CoA C-acyltransferase(decarboxylating, oxoacyl- and enoyl-reducing), EC 2.3.1.85, 2.3.1.86
   H+ + NADH + (2E)-Hexadecenoyl-[acp] → NAD + hexadecanoyl-acp  (cytosol)
   Genes: CP063121_1_1369 or CP063121_1_1693 or CP063121_1_1817
   KEGG R04969; MetaNetX MNXR109258

24. Hexadecanoyl-[acyl-carrier protein:malonyl-CoA C-acyltransferase(decarboxylating, oxoacyl- and enoyl-reducing and thioester-hydrolysing), EC 2.3.1.85, 2.3.1.86
   H+ + NADPH + (2E)-Hexadecenoyl-[acp] → NADP + hexadecanoyl-acp  (cytosol)
   Genes: CP063121_1_1369 or CP063121_1_1693 or CP063121_1_1817
   KEGG R04970; MetaNetX MNXR109259

25. trans hexadecenoyl-[acp] reductase, EC 1.3.1.9
   H+ + NADH + (2E)-Hexadecenoyl-[acp] → NAD + Palmitoyl-ACP  (cytosol)
   Genes: CP063121_1_1693

26. trans hexadecenoyl-[acp] reductase (NADPH, B-specific), EC 1.3.1.10, 1.3.1.104, 1.3.1.39
   H+ + NADPH + (2E)-Hexadecenoyl-[acp] ⇌ NADP + Palmitoyl-ACP  (cytosol)
   Genes: CP063121_1_1693

27. (3R)-3-Hydroxybutanoyl-[acyl-carrier-protein] hydro-lyase, EC 2.3.1.85, 2.3.1.86
   (R)-3-Hydroxyoctanoyl-[acyl-carrier protein] → H2O + (2E)-Octenoyl-[acp]  (cytosol)
   Genes: CP063121_1_1369 or CP063121_1_1469 or CP063121_1_1817 or CP063121_1_909
   KEGG R04537; MetaNetX MNXR94888

28. Octanoyl-[acyl-carrier protein]:malonyl-CoA C-acyltransferase(decarboxylating, oxoacyl- and enoyl-reducing), EC 2.3.1.85, 2.3.1.86
   H+ + NADH + (2E)-Octenoyl-[acp] → NAD + Octanoyl-ACP  (cytosol)
   Genes: CP063121_1_1369 or CP063121_1_1693 or CP063121_1_1817
   KEGG R04958; MetaNetX MNXR109249

29. Octanoyl-[acyl-carrier protein]:malonyl-[acyl-carrier-protein] C-acyltransferase (decarboxylating), EC 2.3.1.85, 2.3.1.86
   H+ + Octanoyl-ACP + Malonyl-acyl-carrierprotein- → CO2 + 3-oxodecanoyl-acp + ACP  (cytosol)
   Genes: CP063121_1_1369 or CP063121_1_1614 or CP063121_1_1817 or CP063121_1_208 or CP063121_1_213
   KEGG R04960; MetaNetX MNXR109251

30. (3R)-3-Hydroxydecanoyl-[acyl-carrier-protein]:NADP+ oxidoreductase, EC 2.3.1.85, 2.3.1.86
   H+ + NADPH + 3-oxodecanoyl-acp → NADP + (R)-3-Hydroxydecanoyl-[acyl-carrier protein]  (cytosol)
   Genes: CP063121_1_1369 or CP063121_1_1817 or CP063121_1_207 or CP063121_1_211
   KEGG R04534; MetaNetX MNXR94941

31. (3R)-3-Hydroxybutanoyl-[acyl-carrier-protein] hydro-lyase, EC 2.3.1.85, 2.3.1.86
   (R)-3-Hydroxydecanoyl-[acyl-carrier protein] ⇌ H2O + (2E)-Decenoyl-[acp]  (cytosol)
   Genes: CP063121_1_1369 or CP063121_1_1469 or CP063121_1_1817 or CP063121_1_909
   KEGG R04535; MetaNetX MNXR94876

32. Decanoyl-[acyl-carrier protein]:malonyl-CoA C-acyltransferase(decarboxylating, oxoacyl- and enoyl-reducing), EC 2.3.1.85, 2.3.1.86
   H+ + NADH + (2E)-Decenoyl-[acp] → NAD + Decanoyl-ACP  (cytosol)
   Genes: CP063121_1_1369 or CP063121_1_1693 or CP063121_1_1817
   KEGG R04961; MetaNetX MNXR109252

33. Decanoyl-[acyl-carrier protein]:malonyl-[acyl-carrier-protein] C-acyltransferase (decarboxylating), EC 2.3.1.85, 2.3.1.86
   H+ + Decanoyl-ACP + Malonyl-acyl-carrierprotein- → CO2 + 3-oxododecanoyl-acp + ACP  (cytosol)
   Genes: CP063121_1_1369 or CP063121_1_1614 or CP063121_1_1817 or CP063121_1_208 or CP063121_1_213
   KEGG R04963; MetaNetX MNXR109254

34. (3R)-3-Hydroxydodecanoyl-[acyl-carrier-protein]:NADP+ oxidoreductase, EC 2.3.1.85, 2.3.1.86
   NADP + D-3-Hydroxydodecanoyl-[acp] ⇌ H+ + NADPH + 3-oxododecanoyl-acp  (cytosol)
   Genes: CP063121_1_1369 or CP063121_1_1817 or CP063121_1_207 or CP063121_1_211
   KEGG R04964; MetaNetX MNXR94942

35. fatty-acyl-ACP hydrolase, EC 3.1.2.14
   H2O + Decanoyl-ACP → H+ + ACP + Decanoate  (cytosol)
   KEGG R08158; MetaNetX MNXR111735

36. Decanoyl-[acyl-carrier protein]:malonyl-CoA C-acyltransferase(decarboxylating, oxoacyl- and enoyl-reducing and thioester-hydrolysing), EC 2.3.1.85, 2.3.1.86
   H+ + NADPH + (2E)-Decenoyl-[acp] → NADP + Decanoyl-ACP  (cytosol)
   Genes: CP063121_1_1369 or CP063121_1_1693 or CP063121_1_1817
   KEGG R04962; MetaNetX MNXR109253

37. fatty-acyl-ACP hydrolase, EC 3.1.2.14
   H2O + Octanoyl-ACP → H+ + ACP + octanoate  (cytosol)
   KEGG R08157; MetaNetX MNXR111734

38. Octanoyl-[acyl-carrier protein]:malonyl-CoA C-acyltransferase(decarboxylating, oxoacyl- and enoyl-reducing and thioester-hydrolysing), EC 2.3.1.85, 2.3.1.86
   H+ + NADPH + (2E)-Octenoyl-[acp] → NADP + Octanoyl-ACP  (cytosol)
   Genes: CP063121_1_1369 or CP063121_1_1693 or CP063121_1_1817
   KEGG R04959; MetaNetX MNXR109250

39. (3R)-3-Hydroxypalmitoyl-[acyl-carrier-protein] hydro-lyase, EC 2.3.1.85, 2.3.1.86
   HMA ⇌ H2O + (2E)-Tetradecenoyl-[acp]  (cytosol)
   Genes: CP063121_1_1369 or CP063121_1_1469 or CP063121_1_1817 or CP063121_1_909
   KEGG R04568; MetaNetX MNXR94879

40. Tetradecanoyl-[acyl-carrier protein]:malonyl-CoA C-acyltransferase(decarboxylating, oxoacyl- and enoyl-reducing), EC 2.3.1.85, 2.3.1.86
   H+ + NADH + (2E)-Tetradecenoyl-[acp] → NAD + Myristoyl-ACP  (cytosol)
   Genes: CP063121_1_1369 or CP063121_1_1693 or CP063121_1_1817
   KEGG R04966; MetaNetX MNXR109255

41. Tetradecanoyl-[acyl-carrier protein]:malonyl-[acyl-carrier-protein] C-acyltransferase (decarboxylating), EC 2.3.1.85, 2.3.1.86
   H+ + Myristoyl-ACP + Malonyl-acyl-carrierprotein- → CO2 + 3-oxohexadecanoyl-acp + ACP  (cytosol)
   Genes: CP063121_1_1369 or CP063121_1_1614 or CP063121_1_1817 or CP063121_1_208 or CP063121_1_213
   KEGG R04968; MetaNetX MNXR109257

42. (3R)-3-Hydroxypalmitoyl-[acyl-carrier-protein]:NADP+ oxidoreductase, EC 2.3.1.85, 2.3.1.86
   NADP + R-3-hydroxypalmitoyl-acyl-carrierprotein- ⇌ H+ + NADPH + 3-oxohexadecanoyl-acp  (cytosol)
   Genes: CP063121_1_1369 or CP063121_1_1817 or CP063121_1_207 or CP063121_1_211
   KEGG R04543; MetaNetX MNXR94946

43. fatty-acyl-ACP hydrolase, EC 3.1.2.14
   H2O + Myristoyl-ACP → H+ + ACP + Myristic acid  (cytosol)
   KEGG R08159; MetaNetX MNXR111736

44. Tetradecanoyl-[acyl-carrier protein]:malonyl-CoA C-acyltransferase(decarboxylating, oxoacyl- and enoyl-reducing and thioester-hydrolysing), EC 2.3.1.85, 2.3.1.86
   H+ + NADPH + (2E)-Tetradecenoyl-[acp] → NADP + Myristoyl-ACP  (cytosol)
   Genes: CP063121_1_1369 or CP063121_1_1693 or CP063121_1_1817
   KEGG R04967; MetaNetX MNXR109256

45. (3R)-3-Hydroxybutanoyl-[acyl-carrier protein]:NADP+ oxidoreductase, EC 2.3.1.85, 2.3.1.86
   NADP + (R)-3-Hydroxybutanoyl-[acyl-carrier protein] ⇌ H+ + NADPH + Acetoacetyl-ACP  (cytosol)
   Genes: CP063121_1_1369 or CP063121_1_1817 or CP063121_1_207 or CP063121_1_211
   KEGG R04533; MetaNetX MNXR94951

46. Acyl-[acyl-carrier-protein]:malonyl-[acyl-carrier-protein] C-acyltransferase (decarboxylating), EC 2.3.1.85, 2.3.1.86
   H+ + Malonyl-acyl-carrierprotein- + Acetyl-ACP → CO2 + Acetoacetyl-ACP + ACP  (cytosol)
   Genes: CP063121_1_1369 or CP063121_1_1614 or CP063121_1_1817 or CP063121_1_208 or CP063121_1_213
   KEGG R04355; MetaNetX MNXR100912

47. Dodecanoyl-[acyl-carrier protein]: malonyl-CoA C-acyltransferase(decarboxylating, oxoacyl- and enoyl-reducing and thioester-hydrolysing), EC 2.3.1.85, 2.3.1.86
   H+ + NADPH + (2E)-Dodecenoyl-[acp] → NADP + Dodecanoyl-ACP  (cytosol)
   Genes: CP063121_1_1369 or CP063121_1_1693 or CP063121_1_1817
   KEGG R04725; MetaNetX MNXR109081

48. 4-methyl-3-oxo-hexanoyl-ACP:NADP+ oxidoreductase, EC 1.1.1.100
   H+ + NADPH + 4-methyl-3-oxo-hexanoyl-ACP ⇌ NADP + 4-methyl-3-hydroxy-hexanoyl-ACP  (cytosol)
   Genes: CP063121_1_207 or CP063121_1_211

49. 6-methyl-3-oxo-octanoyl-ACP:NADP+ oxidoreductase, EC 1.1.1.100
   H+ + NADPH + 6-methyl-3-oxo-octanoyl-ACP ⇌ NADP + 6-methyl-3-hydroxy-octanoyl-ACP  (cytosol)
   Genes: CP063121_1_207 or CP063121_1_211

50. 8-methyl-3-oxo-decanoyl-ACP:NADP+ oxidoreductase, EC 1.1.1.100
   H+ + NADPH + 8-methyl-3-oxo-decanoyl-ACP ⇌ NADP + 8-methyl-3-hydroxy-decanoyl-ACP  (cytosol)
   Genes: CP063121_1_207 or CP063121_1_211

51. 10-methyl-3-oxo-dodecanoyl-ACP:NADP+ oxidoreductase, EC 1.1.1.100
   H+ + NADPH + 10-methyl-3-oxo-dodecanoyl-ACP ⇌ NADP + 10-methyl-3-hydroxy-dodecanoyl-ACP  (cytosol)
   Genes: CP063121_1_207 or CP063121_1_211

52. 12-methyl-3-oxo-tetra-decanoyl-ACP:NADP+ oxidoreductase, EC 1.1.1.100
   H+ + NADPH + 12-methyl-3-oxo-tetra-decanoyl-ACP ⇌ NADP + 12-methyl-3-hydroxy-tetra-decanoyl-ACP  (cytosol)
   Genes: CP063121_1_207 or CP063121_1_211

53. 14-methyl-3-oxo-hexa-decanoyl-ACP:NADP+ oxidoreductase, EC 1.1.1.100
   H+ + NADPH + 14-methyl-3-oxo-hexa-decanoyl-ACP ⇌ NADP + 14-methyl-3-hydroxy-hexa-decanoyl-ACP  (cytosol)
   Genes: CP063121_1_207 or CP063121_1_211

54. 5-methyl-3-oxo-hexanoyl-ACP:NADP+ oxidoreductase, EC 1.1.1.100
   H+ + NADPH + 5-methyl-3-oxo-hexanoyl-ACP ⇌ NADP + 5-methyl-3-hydroxy-hexanoyl-ACP  (cytosol)
   Genes: CP063121_1_207 or CP063121_1_211

55. 7-methyl-3-oxo-octanoyl-ACP:NADP+ oxidoreductase, EC 1.1.1.100
   H+ + NADPH + 7-methyl-3-oxo-octanoyl-ACP ⇌ NADP + 7-methyl-3-hydroxy-octanoyl-ACP  (cytosol)
   Genes: CP063121_1_207 or CP063121_1_211

56. 9-methyl-3-oxo-decanoyl-ACP:NADP+ oxidoreductase, EC 1.1.1.100
   H+ + NADPH + 9-methyl-3-oxo-decanoyl-ACP ⇌ NADP + 9-methyl-3-hydroxy-decanoyl-ACP  (cytosol)
   Genes: CP063121_1_207 or CP063121_1_211

57. 11-methyl-3-oxo-dodecanoyl-ACP:NADP+ oxidoreductase, EC 1.1.1.100
   H+ + NADPH + 11-methyl-3-oxo-dodecanoyl-ACP ⇌ NADP + 11-methyl-3-hydroxy-dodecanoyl-ACP  (cytosol)
   Genes: CP063121_1_207 or CP063121_1_211

58. 13-methyl-3-oxo-tetra-decanoyl-ACP:NADP+ oxidoreductase, EC 1.1.1.100
   H+ + NADPH + 13-methyl-3-oxo-tetra-decanoyl-ACP ⇌ NADP + 13-methyl-3-hydroxy-tetra-decanoyl-ACP  (cytosol)
   Genes: CP063121_1_207 or CP063121_1_211

59. 15-methyl-3-oxo-hexa-decanoyl-ACP:NADP+ oxidoreductase, EC 1.1.1.100
   H+ + NADPH + 15-methyl-3-oxo-hexa-decanoyl-ACP ⇌ NADP + 15-methyl-3-hydroxy-hexa-decanoyl-ACP  (cytosol)
   Genes: CP063121_1_207 or CP063121_1_211

60. 4-methyl-3-oxo-pentanoyl-ACP:NADP+ oxidoreductase, EC 1.1.1.100
   H+ + NADPH + 4-methyl-3-oxo-pentanoyl-ACP ⇌ NADP + 4-methyl-3-hydroxy-pentanoyl-ACP  (cytosol)
   Genes: CP063121_1_207 or CP063121_1_211

61. 6-methyl-3-oxo-heptanoyl-ACP:NADP+ oxidoreductase, EC 1.1.1.100
   H+ + NADPH + 6-methyl-3-oxo-heptanoyl-ACP ⇌ NADP + 6-methyl-3-hydroxy-heptanoyl-ACP  (cytosol)
   Genes: CP063121_1_207 or CP063121_1_211

62. 8-methyl-3-oxo-nonanoyl-ACP:NADP+ oxidoreductase, EC 1.1.1.100
   H+ + NADPH + 8-methyl-3-oxo-nonanoyl-ACP ⇌ NADP + 8-methyl-3-hydroxy-nonanoyl-ACP  (cytosol)
   Genes: CP063121_1_207 or CP063121_1_211

63. 10-methyl-3-oxo-undecanoyl-ACP:NADP+ oxidoreductase, EC 1.1.1.100
   H+ + NADPH + 10-methyl-3-oxo-undecanoyl-ACP ⇌ NADP + 10-methyl-3-hydroxy-undecanoyl-ACP  (cytosol)
   Genes: CP063121_1_207 or CP063121_1_211

64. 12-methyl-3-oxo-tridecanoyl-ACP:NADP+ oxidoreductase, EC 1.1.1.100
   H+ + NADPH + 12-methyl-3-oxo-tridecanoyl-ACP ⇌ NADP + 12-methyl-3-hydroxy-tridecanoyl-ACP  (cytosol)
   Genes: CP063121_1_207 or CP063121_1_211

65. 14-methyl-3-oxo-pentadecanoyl-ACP:NADP+ oxidoreductase, EC 1.1.1.100
   H+ + NADPH + 14-methyl-3-oxo-pentadecanoyl-ACP ⇌ NADP + 14-methyl-3-hydroxy-pentadecanoyl-ACP  (cytosol)
   Genes: CP063121_1_207 or CP063121_1_211

66. 3-Hydroxyoctodecanoyl-ACP:NADP+ oxidoreductase, EC 1.1.1.100
   H+ + NADPH + 3-Oxooctodecanoyl-ACP ⇌ NADP + 3-Hydroxyoctodecanoyl-ACP  (cytosol)
   Genes: CP063121_1_207 or CP063121_1_211

67. acyl-[acyl-carrier-protein]:NAD+ oxidoreductase, EC 1.3.1.9
   H+ + NADH + trans-2,3-Dehydroacyl-[acyl-carrier protein] → NAD + Acyl-[acyl-carrier protein]  (cytosol)
   Genes: CP063121_1_1693
   KEGG R01403; MetaNetX MNXR106970

68. Acyl-[acyl-carrier protein]:NADP+ oxidoreductase (A-specific), EC 1.3.1.10, 1.3.1.104, 1.3.1.39
   H+ + NADPH + trans-2,3-Dehydroacyl-[acyl-carrier protein] → NADP + Acyl-[acyl-carrier protein]  (cytosol)
   Genes: CP063121_1_1693
   KEGG R01404; MetaNetX MNXR106971

69. (3R)-3-Hydroxypalmitoyl-[acyl-carrier protein] hydro-lyase, EC 4.2.1.59
   R-3-hydroxypalmitoyl-acyl-carrierprotein- ⇌ H2O + 2-Hexadecenoyl-[acyl-carrier protein]  (cytosol)
   Genes: CP063121_1_1469 or CP063121_1_909

70. rxn07579, EC 1.3.1.9
   H+ + NADH + (2E)-Octadecenoyl-[acp] → NAD + Stearoyl-[acyl-carrier protein]  (cytosol)
   Genes: CP063121_1_1693
   KEGG R07765; MetaNetX MNXR111353

71. 3-oxoacyl-[acyl-carrier-protein] reductase (n-C12:1), EC 1.1.1.100
   H+ + NADPH + 3-oxo-cis-dodec-5-enoyl-[acyl-carrier protein] ⇌ NADP + (R)-3-hydroxy-cis-dodec-5-enoyl-[acyl-carrier protein]  (cytosol)
   Genes: CP063121_1_207 or CP063121_1_211

72. 3-hydroxyacyl-[acyl-carrier-protein] dehydratase (n-C12:1), EC 4.2.1.59
   (R)-3-hydroxy-cis-dodec-5-enoyl-[acyl-carrier protein] → H2O + trans-3-cis-5-dodecenoyl-[acyl-carrier protein]  (cytosol)
   Genes: CP063121_1_1469 or CP063121_1_909

73. enoyl-[acyl-carrier-protein] reductase (NADH) (n-C12:1), EC 1.3.1.9
   H+ + NADH + trans-3-cis-5-dodecenoyl-[acyl-carrier protein] ⇌ NAD + cis-dodec-5-enoyl-[acyl-carrier protein]  (cytosol)
   Genes: CP063121_1_1693

74. enoyl-[acyl-carrier-protein] reductase (NADPH) (n-C12:1), EC 1.3.1.10, 1.3.1.104, 1.3.1.39
   H+ + NADPH + trans-3-cis-5-dodecenoyl-[acyl-carrier protein] ⇌ NADP + cis-dodec-5-enoyl-[acyl-carrier protein]  (cytosol)
   Genes: CP063121_1_1693

75. 3-oxoacyl-[acyl-carrier-protein] reductase (n-C14:1), EC 1.1.1.100
   H+ + NADPH + 3-oxo-cis-myristol-7-eoyl-[acyl-carrier protein] ⇌ NADP + (R)-3-hydroxy-cis-myristol-7-eoyl-[acyl-carrier protein]  (cytosol)
   Genes: CP063121_1_207 or CP063121_1_211

76. 3-hydroxyacyl-[acyl-carrier-protein] dehydratase (n-C14:1), EC 4.2.1.59
   (R)-3-hydroxy-cis-myristol-7-eoyl-[acyl-carrier protein] → H2O + trans-3-cis-7-myristoleoyl-[acyl-carrier protein]  (cytosol)
   Genes: CP063121_1_1469 or CP063121_1_909

77. enoyl-[acyl-carrier-protein] reductase (NADH) (n-C14:1), EC 1.3.1.9
   H+ + NADH + trans-3-cis-7-myristoleoyl-[acyl-carrier protein] ⇌ NAD + Tetradecenoyl-ACP  (cytosol)
   Genes: CP063121_1_1693

78. enoyl-[acyl-carrier-protein] reductase (NADPH) (n-C14:1), EC 1.3.1.10, 1.3.1.104, 1.3.1.39
   H+ + NADPH + trans-3-cis-7-myristoleoyl-[acyl-carrier protein] ⇌ NADP + Tetradecenoyl-ACP  (cytosol)
   Genes: CP063121_1_1693

79. 3-oxoacyl-[acyl-carrier-protein] reductase (n-C16:1), EC 1.1.1.100
   H+ + NADPH + 3-oxo-cis-palm-9-eoyl-[acyl-carrier protein] ⇌ NADP + (R)-3-hydroxy-cis-palm-9-eoyl-[acyl-carrier protein]  (cytosol)
   Genes: CP063121_1_207 or CP063121_1_211

80. 3-hydroxyacyl-[acyl-carrier-protein] dehydratase (n-C16:1), EC 4.2.1.59
   (R)-3-hydroxy-cis-palm-9-eoyl-[acyl-carrier protein] → H2O + trans-3-cis-9-palmitoleoyl-[acyl-carrier protein]  (cytosol)
   Genes: CP063121_1_1469 or CP063121_1_909

81. enoyl-[acyl-carrier-protein] reductase (NADH) (n-C16:1), EC 1.3.1.9
   H+ + NADH + trans-3-cis-9-palmitoleoyl-[acyl-carrier protein] ⇌ NAD + Hexadecenoyl-ACP  (cytosol)
   Genes: CP063121_1_1693

82. enoyl-[acyl-carrier-protein] reductase (NADPH) (n-C16:1), EC 1.3.1.10, 1.3.1.104, 1.3.1.39
   H+ + NADPH + trans-3-cis-9-palmitoleoyl-[acyl-carrier protein] ⇌ NADP + Hexadecenoyl-ACP  (cytosol)
   Genes: CP063121_1_1693

83. 3-oxoacyl-[acyl-carrier-protein] reductase (n-C18:0), EC 1.1.1.100
   H+ + NADPH + 3-Oxooctadecanoyl-[acyl-carrier protein] ⇌ NADP + R-3-Hydroxyoctadecanoyl-acyl-carrierprotein-  (cytosol)
   Genes: CP063121_1_207 or CP063121_1_211

84. 3-hydroxyacyl-[acyl-carrier-protein] dehydratase (n-C18:0), EC 4.2.1.59
   R-3-Hydroxyoctadecanoyl-acyl-carrierprotein- → H2O + trans-octadec-2-enoyl-[acyl-carrier protein]  (cytosol)
   Genes: CP063121_1_1469 or CP063121_1_909
   KEGG R07764; MetaNetX MNXR94883

85. 3-oxoacyl-[acyl-carrier-protein] reductase (n-C18:1), EC 1.1.1.100
   H+ + NADPH + 3-oxo-cis-vacc-11-enoyl-[acyl-carrier protein] ⇌ NADP + (R)-3-hydroxy-cis-vacc-11-enoyl-[acyl-carrier protein]  (cytosol)
   Genes: CP063121_1_207 or CP063121_1_211

86. 3-hydroxyacyl-[acyl-carrier-protein] dehydratase (n-C18:1), EC 4.2.1.59
   (R)-3-hydroxy-cis-vacc-11-enoyl-[acyl-carrier protein] → H2O + trans-3-cis-11-vacceoyl-[acyl-carrier protein]  (cytosol)
   Genes: CP063121_1_1469 or CP063121_1_909

87. enoyl-[acyl-carrier-protein] reductase (NADH) (n-C18:1), EC 1.3.1.9
   H+ + NADH + trans-3-cis-11-vacceoyl-[acyl-carrier protein] ⇌ NAD + Octadecenoyl-ACP  (cytosol)
   Genes: CP063121_1_1693

88. enoyl-[acyl-carrier-protein] reductase (NADPH) (n-C18:1), EC 1.3.1.10, 1.3.1.104, 1.3.1.39
   H+ + NADPH + trans-3-cis-11-vacceoyl-[acyl-carrier protein] ⇌ NADP + Octadecenoyl-ACP  (cytosol)
   Genes: CP063121_1_1693

89. fatty-acyl-ACP hydrolase, EC 3.1.2.14
   H2O + Octadecanoyl-ACP → H+ + ACP + ocdca  (cytosol)

Genes: CP063121_1_1426, CP063121_1_1680, CP063121_1_1546, CP063121_1_1369, CP063121_1_1693, CP063121_1_1817, CP063121_1_1469, CP063121_1_909, CP063121_1_207, CP063121_1_211, CP063121_1_1614, CP063121_1_208, CP063121_1_213, CP063121_1_927

Subsystem: odd iso-branched-chain fatty acid biosynthesis